Pathway: Arginine biosynthesis - Azospirillum brasilense Sp 7
KEGG pathway abf00220
Organism: Azospirillum brasilense Sp 7 (Prokaryotes > Bacteria > Alphaproteobacteria > Azospirillum)
Projected from a reference pathway through KEGG orthologs, so not all of it need apply to this organism.
Class: Metabolism > Amino acid metabolism

## Ornithine biosynthesis, glutamate => ornithine (module M00028, complete in this genome)
Step 1: L-Glutamate => N-Acetyl-L-glutamate. Acetyl-CoA + L-Glutamate <=> CoA + N-Acetyl-L-glutamate (R00259, EC 2.3.1.1). Catalysed by glutamate N-acetyltransferase / amino-acid N-acetyltransferase: AMK58_12855.
Step 2: N-Acetyl-L-glutamate => N-Acetyl-L-glutamate 5-phosphate. ATP + N-Acetyl-L-glutamate <=> ADP + N-Acetyl-L-glutamate 5-phosphate (R02649, EC 2.7.2.8). Catalysed by acetylglutamate kinase: AMK58_12445.
Step 3: N-Acetyl-L-glutamate 5-phosphate => N-Acetyl-L-glutamate 5-semialdehyde. N-Acetyl-L-glutamate 5-semialdehyde + Orthophosphate + NADP+ <=> N-Acetyl-L-glutamate 5-phosphate + NADPH + H+ (R03443, EC 1.2.1.38). Catalysed by N-acetyl-gamma-glutamyl-phosphate reductase: argC (AMK58_06725).
Step 4: N-Acetyl-L-glutamate 5-semialdehyde => N-Acetylornithine. N-Acetylornithine + 2-Oxoglutarate <=> N-Acetyl-L-glutamate 5-semialdehyde + L-Glutamate (R02283, EC 2.6.1.11). Catalysed by acetylornithine/N-succinyldiaminopimelate aminotransferase: AMK58_20915.
Step 5: N-Acetylornithine => L-Ornithine. N-Acetylornithine + H2O <=> Acetate + L-Ornithine (R00669, EC 3.5.1.16). Catalysed by acetylornithine deacetylase: AMK58_21955, AMK58_23505, AMK58_23585, AMK58_27190. Alternatively: N-Acetylornithine + L-Glutamate <=> L-Ornithine + N-Acetyl-L-glutamate (R02282, EC 2.3.1.35). Catalysed by glutamate N-acetyltransferase / amino-acid N-acetyltransferase: AMK58_12855.

## Arginine biosynthesis, ornithine => arginine (module M00844, complete in this genome)
Step 1: Carbamoyl phosphate + L-Ornithine => L-Citrulline. Carbamoyl phosphate + L-Ornithine <=> Orthophosphate + L-Citrulline (R01398, EC 2.1.3.3). Catalysed by ornithine carbamoyltransferase: AMK58_20910, AMK58_28180.
Step 2: L-Citrulline + L-Aspartate => N-(L-Arginino)succinate. ATP + L-Citrulline + L-Aspartate <=> AMP + Diphosphate + N-(L-Arginino)succinate (R01954, EC 6.3.4.5). Catalysed by argininosuccinate synthase: AMK58_01375.
Step 3: N-(L-Arginino)succinate => L-Arginine + Fumarate. N-(L-Arginino)succinate <=> Fumarate + L-Arginine (R01086, EC 4.3.2.1). Catalysed by argininosuccinate lyase: AMK58_14690.

## Ornithine-ammonia cycle (module M00978, partly present)
Step 1: Ammonia => L-Glutamine. ATP + L-Glutamate + Ammonia <=> ADP + Orthophosphate + L-Glutamine (R00253, EC 6.3.1.2). Catalysed by glutamine synthetase: glnA (AMK58_06040), AMK58_07845.
Step 2: L-Glutamine => Carbamoyl phosphate. 2 ATP + L-Glutamine + HCO3- + H2O <=> 2 ADP + Orthophosphate + L-Glutamate + Carbamoyl phosphate (R00575, EC 6.3.5.5). Catalysed by carbamoyl-phosphate synthase large subunit: AMK58_03370; carbamoyl-phosphate synthase small subunit: AMK58_09845.
Step 3: Carbamoyl phosphate => L-Citrulline. Reaction R01398 (AMK58_20910, AMK58_28180), as in step 1 of module M00844.
Step 4: L-Citrulline => N-(L-Arginino)succinate. Reaction R01954 (AMK58_01375), as in step 2 of module M00844.
Step 5: N-(L-Arginino)succinate => L-Arginine. Reaction R01086 (AMK58_14690), as in step 3 of module M00844.
Step 6: L-Arginine => CO2 + Ammonia. Reaction R13308. No gene is listed for this step.

## Further reactions
- N-Acetyl-L-citrulline => L-Citrulline. N-Acetyl-L-citrulline + H2O <=> Acetate + L-Citrulline (R09107, EC 3.5.1.16). Catalysed by acetylornithine deacetylase: AMK58_21955, AMK58_23505, AMK58_23585, AMK58_27190.
- L-Arginine => L-Ornithine + Urea. L-Arginine + H2O <=> L-Ornithine + Urea (R00551, EC 3.5.3.1). Catalysed by arginase: AMK58_20355.
- L-Glutamate <=> Ammonia. L-Glutamate + NAD+ + H2O <=> 2-Oxoglutarate + Ammonia + NADH + H+ (R00243, EC 1.4.1.2). Catalysed by glutamate dehydrogenase: AMK58_02140.
- Ammonia <=> Carbamoyl phosphate. ATP + Ammonia + HCO3- <=> ADP + Carbamoyl phosphate + H2O (R00150, EC 2.7.2.2). Catalysed by carbamate kinase: AMK58_28175.
- L-Glutamate <=> Ammonia. L-Glutamate + NADP+ + H2O <=> 2-Oxoglutarate + Ammonia + NADPH + H+ (R00248, EC 1.4.1.4). Catalysed by glutamate dehydrogenase (NADP+): AMK58_22825.
- L-Arginine <=> L-Citrulline. L-Arginine + H2O <=> L-Citrulline + Ammonia (R00552, EC 3.5.3.6). Catalysed by arginine deiminase: AMK58_28185.
- L-Glutamine => Ammonia. L-Glutamine + H2O <=> L-Glutamate + Ammonia (R00256, EC 3.5.1.2, 6.3.5.5). Catalysed by carbamoyl-phosphate synthase large subunit: AMK58_03370; carbamoyl-phosphate synthase small subunit: AMK58_09845; phosphoribosylformylglycinamidine synthase subunit PurQ / glutaminase: AMK58_11440.
- Urea => Ammonia + HCO3-. Urea + 2 H2O <=> HCO3- + 2 Ammonia (R13420, EC 3.5.1.5). Catalysed by urease subunit alpha: ureC (AMK58_07070); urease subunit beta: ureB (AMK58_07065); urease subunit gamma: ureA (AMK58_07060).
- 2-Oxoglutarate => L-Glutamate. L-Aspartate + 2-Oxoglutarate <=> Oxaloacetate + L-Glutamate (R00355, EC 2.6.1.1). Catalysed by aspartate aminotransferase: AMK58_03290.

## Modules complete in this genome
- Ornithine biosynthesis, glutamate => ornithine (M00028)
- Arginine biosynthesis, ornithine => arginine (M00844)
